One subsystem of AGORA2 Escherichia coli 1827 70, a genome-scale metabolic model of Escherichia coli 1827 70, version 2.01: 1141 reactions (part 6 of 6).

- SCH 57871 [cytosol] → SCH 57871 [periplasm]. beta-glucuronidase reaction product export SCH 57871, periplasmatic, no gene assigned.
- SCH 57871 [extracellular space] ⇌ SCH 57871 [periplasm]. SCH 57871 diffusion extracellular to periplasm, no gene assigned.
- selenite [extracellular space] ⇌ selenite [periplasm]. selenite diffusion extracellular to periplasm, no gene assigned.
- selenate [extracellular space] ⇌ selenate [periplasm]. selenate diffusion extracellular to periplasm, no gene assigned.
- D-serine [extracellular space] ⇌ D-serine [periplasm]. D-serine diffusion extracellular to periplasm, no gene assigned.
- H+ [periplasm] + D-serine [periplasm] ⇌ H+ [cytosol] + D-serine [cytosol]. d_Serine transport via proton symport, periplasmatic, no gene assigned.
- L-serine [extracellular space] ⇌ L-serine [periplasm]. L-serine diffusion extracellular to periplasm, no gene assigned.
- H+ [periplasm] + L-serine [periplasm] → H+ [cytosol] + L-serine [cytosol]. Major Facilitator (Mfs) Tcdb:2.A.18.8.1, periplasmatic, no gene assigned.
- L-serine [periplasm] ⇌ L-serine [cytosol]. Major Facilitator (Mfs) Tcdb:2.A.1.44.1, periplasmatic, no gene assigned.
- Nw 1689 Acyl Glucuronide [extracellular space] ⇌ Nw 1689 Acyl Glucuronide [periplasm]. Nw 1689 Acyl Glucuronide diffusion extracellular to periplasm, no gene assigned.
- H+ [periplasm] + Nw 1689 Acyl Glucuronide [periplasm] → H+ [cytosol] + Nw 1689 Acyl Glucuronide [cytosol]. Glucuronate transport in via proton symport Nw 1689 Acyl Glucuronide, periplasmatic, no gene assigned.
- Nw 1689 (N-Dealkylated Safinamide) [cytosol] → Nw 1689 (N-Dealkylated Safinamide) [periplasm]. beta-glucuronidase reaction product export Nw 1689 (N-Dealkylated Safinamide), periplasmatic, no gene assigned.
- Nw 1689 (N-Dealkylated Safinamide) [extracellular space] ⇌ Nw 1689 (N-Dealkylated Safinamide) [periplasm]. Nw 1689 (N-Dealkylated Safinamide) diffusion extracellular to periplasm, no gene assigned.
- Sulfathiazole Glucuronide [extracellular space] ⇌ Sulfathiazole Glucuronide [periplasm]. Sulfathiazole Glucuronide diffusion extracellular to periplasm, no gene assigned.
- H+ [periplasm] + Sulfathiazole Glucuronide [periplasm] → H+ [cytosol] + Sulfathiazole Glucuronide [cytosol]. Glucuronate transport in via proton symport Sulfathiazole Glucuronide, periplasmatic, no gene assigned.
- Sulfathiazole [cytosol] → Sulfathiazole [periplasm]. beta-glucuronidase reaction product export Sulfathiazole, periplasmatic, no gene assigned.
- Sulfathiazole [extracellular space] ⇌ Sulfathiazole [periplasm]. Sulfathiazole diffusion extracellular to periplasm, no gene assigned.
- Siroheme [extracellular space] ⇌ Siroheme [periplasm]. Siroheme diffusion extracellular to periplasm, no gene assigned.
- ATP [cytosol] + H2O [cytosol] + Siroheme [periplasm] → ADP [cytosol] + H+ [cytosol] + phosphate [cytosol] + Siroheme [cytosol]. Siroheme transport via ABC system, periplasmatic, no gene assigned.
- simvastatin-acyl-glucuronide [extracellular space] ⇌ simvastatin-acyl-glucuronide [periplasm]. simvastatin-acyl-glucuronide diffusion extracellular to periplasm, no gene assigned.
- H+ [periplasm] + simvastatin-acyl-glucuronide [periplasm] → H+ [cytosol] + simvastatin-acyl-glucuronide [cytosol]. Glucuronate transport in via proton symport simvastatin-acyl-glucuronide, periplasmatic, no gene assigned.
- 2-Sulfamoylacetylphenol Glucuronide [extracellular space] ⇌ 2-Sulfamoylacetylphenol Glucuronide [periplasm]. 2-Sulfamoylacetylphenol Glucuronide diffusion extracellular to periplasm, no gene assigned.
- H+ [periplasm] + 2-Sulfamoylacetylphenol Glucuronide [periplasm] → H+ [cytosol] + 2-Sulfamoylacetylphenol Glucuronide [cytosol]. Glucuronate transport in via proton symport 2-Sulfamoylacetylphenol Glucuronide, periplasmatic, no gene assigned.
- 2-Sulfamoylacetylphenol [cytosol] → 2-Sulfamoylacetylphenol [periplasm]. beta-glucuronidase reaction product export 2-Sulfamoylacetylphenol, periplasmatic, no gene assigned.
- 2-Sulfamoylacetylphenol [extracellular space] ⇌ 2-Sulfamoylacetylphenol [periplasm]. 2-Sulfamoylacetylphenol diffusion extracellular to periplasm, no gene assigned.
- simvastatin dihydroxy acid form [cytosol] → simvastatin dihydroxy acid form [periplasm]. beta-glucuronidase reaction product export simvastatin dihydroxy acid form, periplasmatic, no gene assigned.
- simvastatin dihydroxy acid form [extracellular space] ⇌ simvastatin dihydroxy acid form [periplasm]. simvastatin dihydroxy acid form diffusion extracellular to periplasm, no gene assigned.
- SN38 glucuronide [extracellular space] ⇌ SN38 glucuronide [periplasm]. SN38 glucuronide diffusion extracellular to periplasm, no gene assigned.
- H+ [periplasm] + SN38 glucuronide [periplasm] → H+ [cytosol] + SN38 glucuronide [cytosol]. Glucuronate transport in via proton symport SN38 glucuronide, periplasmatic, no gene assigned.
- SN-38 [cytosol] → SN-38 [periplasm]. beta-glucuronidase reaction product export SN-38 (active metabolite of irinotecan), periplasmatic, no gene assigned.
- SN-38 [extracellular space] ⇌ SN-38 [periplasm]. SN-38 diffusion extracellular to periplasm, no gene assigned.
- sulfate [extracellular space] ⇌ sulfate [periplasm]. sulfate diffusion extracellular to periplasm, no gene assigned.
- H+ [periplasm] + sulfate [periplasm] ⇌ H+ [cytosol] + sulfate [cytosol]. sulfate transport in via proton symport, periplasmatic, no gene assigned.
- ATP [cytosol] + H2O [cytosol] + sulfate [periplasm] → ADP [cytosol] + H+ [cytosol] + phosphate [cytosol] + sulfate [cytosol]. sulfate transport via ABC system, periplasmatic (EC 3.6.3.25), no gene assigned.
- Spermidine [extracellular space] ⇌ Spermidine [periplasm]. Spermidine diffusion extracellular to periplasm, no gene assigned.
- ATP [cytosol] + H2O [cytosol] + Spermidine [periplasm] → ADP [cytosol] + H+ [cytosol] + phosphate [cytosol] + Spermidine [cytosol]. spermidine transport via ABC system, periplasmatic (EC 3.6.3.31), no gene assigned.
- Sulfinpyrazone Glucuronide [extracellular space] ⇌ Sulfinpyrazone Glucuronide [periplasm]. Sulfinpyrazone Glucuronide diffusion extracellular to periplasm, no gene assigned.
- H+ [periplasm] + Sulfinpyrazone Glucuronide [periplasm] → H+ [cytosol] + Sulfinpyrazone Glucuronide [cytosol]. Glucuronate transport in via proton symport Sulfinpyrazone Glucuronide, periplasmatic, no gene assigned.
- Sulfinpyrazone Sulfone Glucuronide [extracellular space] ⇌ Sulfinpyrazone Sulfone Glucuronide [periplasm]. Sulfinpyrazone Sulfone Glucuronide diffusion extracellular to periplasm, no gene assigned.
- H+ [periplasm] + Sulfinpyrazone Sulfone Glucuronide [periplasm] → H+ [cytosol] + Sulfinpyrazone Sulfone Glucuronide [cytosol]. Glucuronate transport in via proton symport Sulfinpyrazone Sulfone Glucuronide, periplasmatic, no gene assigned.
- Sulfinpyrazone Sulfone [cytosol] → Sulfinpyrazone Sulfone [periplasm]. beta-glucuronidase reaction product export Sulfinpyrazone Sulfone, periplasmatic, no gene assigned.
- Sulfinpyrazone Sulfone [extracellular space] ⇌ Sulfinpyrazone Sulfone [periplasm]. Sulfinpyrazone Sulfone diffusion extracellular to periplasm, no gene assigned.
- Sulfinpyrazone [cytosol] → Sulfinpyrazone [periplasm]. beta-glucuronidase reaction product export Sulfinpyrazone, periplasmatic, no gene assigned.
- Sulfinpyrazone [extracellular space] ⇌ Sulfinpyrazone [periplasm]. Sulfinpyrazone diffusion extracellular to periplasm, no gene assigned.
- Sitagliptin M3 (Ether Glucuronide Conjugate Of A Hydroxylated Derivative) [extracellular space] ⇌ Sitagliptin M3 (Ether Glucuronide Conjugate Of A Hydroxylated Derivative) [periplasm]. Sitagliptin M3 (Ether Glucuronide Conjugate Of A Hydroxylated Derivative) diffusion extracellular to periplasm, no gene assigned.
- H+ [periplasm] + Sitagliptin M3 (Ether Glucuronide Conjugate Of A Hydroxylated Derivative) [periplasm] → H+ [cytosol] + Sitagliptin M3 (Ether Glucuronide Conjugate Of A Hydroxylated Derivative) [cytosol]. Glucuronate transport in via proton symport Sitagliptin M3 (Ether Glucuronide Conjugate Of A Hydroxylated Derivative), periplasm... <Preview truncated at 128 characters>, no gene assigned.
- Sitagliptin M4 (N-Carbomyl Glucuronide Conjugate) [extracellular space] ⇌ Sitagliptin M4 (N-Carbomyl Glucuronide Conjugate) [periplasm]. Sitagliptin M4 (N-Carbomyl Glucuronide Conjugate) diffusion extracellular to periplasm, no gene assigned.
- H+ [periplasm] + Sitagliptin M4 (N-Carbomyl Glucuronide Conjugate) [periplasm] → H+ [cytosol] + Sitagliptin M4 (N-Carbomyl Glucuronide Conjugate) [cytosol]. Glucuronate transport in via proton symport Sitagliptin M4 (N-Carbomyl Glucuronide Conjugate), periplasmatic, no gene assigned.
- Sitagliptin [cytosol] → Sitagliptin [periplasm]. beta-glucuronidase reaction product export Sitagliptin, periplasmatic, no gene assigned.
- Sitagliptin [extracellular space] ⇌ Sitagliptin [periplasm]. Sitagliptin diffusion extracellular to periplasm, no gene assigned.
- Stachyose [extracellular space] ⇌ Stachyose [periplasm]. Stachyose diffusion extracellular to periplasm, no gene assigned.
- ATP [cytosol] + H2O [cytosol] + Stachyose [periplasm] → ADP [cytosol] + H+ [cytosol] + phosphate [cytosol] + Stachyose [cytosol]. stachyose transport via ABC system (import), periplasmatic, no gene assigned.
- Sucrose [extracellular space] ⇌ Sucrose [periplasm]. Sucrose diffusion extracellular to periplasm, no gene assigned.
- Phosphoenolpyruvate [cytosol] + Sucrose [periplasm] → Pyruvate [cytosol] + Sucrose 6-phosphate [cytosol]. sucrose transport via PEP:Pyr PTS, periplasmatic, no gene assigned.
- sulfoacetate [extracellular space] ⇌ sulfoacetate [periplasm]. sulfoacetate diffusion extracellular to periplasm, no gene assigned.
- ATP [cytosol] + H2O [cytosol] + sulfoacetate [periplasm] → ADP [cytosol] + H+ [cytosol] + phosphate [cytosol] + sulfoacetate [cytosol]. sulfoacetate transport via ABC system, periplasmatic, no gene assigned.
- S-4-Hydroxywarfarin Glucuronate [extracellular space] ⇌ S-4-Hydroxywarfarin Glucuronate [periplasm]. S-4-Hydroxywarfarin Glucuronate diffusion extracellular to periplasm, no gene assigned.
- S-4-Hydroxywarfarin Glucuronate [periplasm] + H+ [periplasm] → S-4-Hydroxywarfarin Glucuronate [cytosol] + H+ [cytosol]. Glucuronate transport in via proton symport S-4-Hydroxywarfarin Glucuronate, periplasmatic, no gene assigned.
- S-4-Hydroxywarfarin [cytosol] → S-4-Hydroxywarfarin [periplasm]. beta-glucuronidase reaction product export S-4-Hydroxywarfarin, periplasmatic, no gene assigned.
- S-4-Hydroxywarfarin [extracellular space] ⇌ S-4-Hydroxywarfarin [periplasm]. S-4-Hydroxywarfarin diffusion extracellular to periplasm, no gene assigned.
- S-6-Hydroxywarfarin Glucuronate [extracellular space] ⇌ S-6-Hydroxywarfarin Glucuronate [periplasm]. S-6-Hydroxywarfarin Glucuronate diffusion extracellular to periplasm, no gene assigned.
- S-6-Hydroxywarfarin Glucuronate [periplasm] + H+ [periplasm] → S-6-Hydroxywarfarin Glucuronate [cytosol] + H+ [cytosol]. Glucuronate transport in via proton symport S-6-Hydroxywarfarin Glucuronate, periplasmatic, no gene assigned.
- S-6-Hydroxywarfarin [cytosol] → S-6-Hydroxywarfarin [periplasm]. beta-glucuronidase reaction product export S-6-Hydroxywarfarin, periplasmatic, no gene assigned.
- S-6-Hydroxywarfarin [extracellular space] ⇌ S-6-Hydroxywarfarin [periplasm]. S-6-Hydroxywarfarin diffusion extracellular to periplasm, no gene assigned.
- D-Tagaturonate [extracellular space] ⇌ D-Tagaturonate [periplasm]. D-Tagaturonate diffusion extracellular to periplasm, no gene assigned.
- ATP [cytosol] + H2O [cytosol] + D-Tagaturonate [periplasm] → ADP [cytosol] + H+ [cytosol] + phosphate [cytosol] + D-Tagaturonate [cytosol]. D-Tagaturonate transport via ABC system, periplasmatic, no gene assigned.
- N-(2-Methyl-3-Chlorophenyl)-Anthranilic Acid [extracellular space] ⇌ N-(2-Methyl-3-Chlorophenyl)-Anthranilic Acid [periplasm]. N-(2-Methyl-3-Chlorophenyl)-Anthranilic Acid diffusion extracellular to periplasm, no gene assigned.
- H+ [periplasm] + N-(2-Methyl-3-Chlorophenyl)-Anthranilic Acid [periplasm] → H+ [cytosol] + N-(2-Methyl-3-Chlorophenyl)-Anthranilic Acid [cytosol]. Glucuronate transport in via proton symport N-(2-Methyl-3-Chlorophenyl)-Anthranilic Acid, periplasmatic, no gene assigned.
- Taurine [extracellular space] ⇌ Taurine [periplasm]. Taurine diffusion extracellular to periplasm, no gene assigned.
- ATP [cytosol] + H2O [cytosol] + Taurine [periplasm] → ADP [cytosol] + H+ [cytosol] + phosphate [cytosol] + Taurine [cytosol]. taurine transport via ABC system, periplasmatic (EC 3.6.3.36), no gene assigned.
- taurocholate [extracellular space] ⇌ taurocholate [periplasm]. Taurocholate diffusion extracellular to periplasm, no gene assigned.
- taurochenodeoxycholate [extracellular space] ⇌ taurochenodeoxycholate [periplasm]. taurochenodeoxycholate diffusion extracellular to periplasm, no gene assigned.
- Taurodeoxycholic acid [extracellular space] ⇌ Taurodeoxycholic acid [periplasm]. Taurodeoxycholic acid diffusion extracellular to periplasm, no gene assigned.
- Troglitazone Glucuronide [extracellular space] ⇌ Troglitazone Glucuronide [periplasm]. Troglitazone Glucuronide diffusion extracellular to periplasm, no gene assigned.
- H+ [periplasm] + Troglitazone Glucuronide [periplasm] → H+ [cytosol] + Troglitazone Glucuronide [cytosol]. Glucuronate transport in via proton symport Troglitazone Glucuronide, periplasmatic, no gene assigned.
- Troglitazone [cytosol] → Troglitazone [periplasm]. beta-glucuronidase reaction product export Troglitazone, periplasmatic, no gene assigned.
- Troglitazone [extracellular space] ⇌ Troglitazone [periplasm]. Troglitazone diffusion extracellular to periplasm, no gene assigned.
- 5,6,7,8-Tetrahydrofolate [cytosol] → 5,6,7,8-Tetrahydrofolate [periplasm]. Tetrahydrofolate secretion, periplasmatic, no gene assigned.
- 5,6,7,8-Tetrahydrofolate [extracellular space] ⇌ 5,6,7,8-Tetrahydrofolate [periplasm]. 5,6,7,8-Tetrahydrofolate diffusion extracellular to periplasm, no gene assigned.
- Thiamin [extracellular space] ⇌ Thiamin [periplasm]. Thiamin diffusion extracellular to periplasm, no gene assigned.
- ATP [cytosol] + H2O [cytosol] + Thiamin [periplasm] → ADP [cytosol] + H+ [cytosol] + phosphate [cytosol] + Thiamin [cytosol]. thiamine transport via ABC system, periplasmatic, no gene assigned.
- Thiamin [cytosol] → Thiamin [periplasm]. Thiamine export via diffusion, periplasmatic, no gene assigned.
- L-threonine [extracellular space] ⇌ L-threonine [periplasm]. L-threonine diffusion extracellular to periplasm, no gene assigned.
- H+ [periplasm] + L-threonine [periplasm] ⇌ H+ [cytosol] + L-threonine [cytosol]. L-threonine reversible transport via proton symport, periplasmatic, no gene assigned.
- thiomethyl-sulphoxide-conjugate-acetaminophen [cytosol] → thiomethyl-sulphoxide-conjugate-acetaminophen [periplasm]. beta-glucuronidase reaction product export thiomethyl-sulphoxide-conjugate-acetaminophen, periplasmatic, no gene assigned.
- thiomethyl-sulphoxide-conjugate-acetaminophen [extracellular space] ⇌ thiomethyl-sulphoxide-conjugate-acetaminophen [periplasm]. thiomethyl-sulphoxide-conjugate-acetaminophen diffusion extracellular to periplasm, no gene assigned.
- Thymidine [extracellular space] ⇌ Thymidine [periplasm]. Thymidine diffusion extracellular to periplasm, no gene assigned.
- H+ [periplasm] + Thymidine [periplasm] ⇌ H+ [cytosol] + Thymidine [cytosol]. Thymidine Transport in via Proton Symport Reversible, periplasmatic, no gene assigned.
- Sodium [periplasm] + Thymidine [periplasm] → Sodium [cytosol] + Thymidine [cytosol]. Thymidine Transport in via Sodium Symport, periplasmatic, no gene assigned.
- Tolfenamic Acid 1A [cytosol] → Tolfenamic Acid 1A [periplasm]. beta-glucuronidase reaction product export Tolfenamic Acid 1A, periplasmatic, no gene assigned.
- Tolfenamic Acid 1A [extracellular space] ⇌ Tolfenamic Acid 1A [periplasm]. Tolfenamic Acid 1A diffusion extracellular to periplasm, no gene assigned.
- Tolfenamic Acid 1B [cytosol] → Tolfenamic Acid 1B [periplasm]. beta-glucuronidase reaction product export Tolfenamic Acid 1B, periplasmatic, no gene assigned.
- Tolfenamic Acid 1B [extracellular space] ⇌ Tolfenamic Acid 1B [periplasm]. Tolfenamic Acid 1B diffusion extracellular to periplasm, no gene assigned.
- Tolfenamic Acid 1X [cytosol] → Tolfenamic Acid 1X [periplasm]. beta-glucuronidase reaction product export Tolfenamic Acid 1X, periplasmatic, no gene assigned.
- Tolfenamic Acid 1X [extracellular space] ⇌ Tolfenamic Acid 1X [periplasm]. Tolfenamic Acid 1X diffusion extracellular to periplasm, no gene assigned.
- Tolfenamic Acid 2A [cytosol] → Tolfenamic Acid 2A [periplasm]. beta-glucuronidase reaction product export Tolfenamic Acid 2A, periplasmatic, no gene assigned.
- Tolfenamic Acid 2A [extracellular space] ⇌ Tolfenamic Acid 2A [periplasm]. Tolfenamic Acid 2A diffusion extracellular to periplasm, no gene assigned.
- Tolfenamic Acid 2 [cytosol] → Tolfenamic Acid 2 [periplasm]. beta-glucuronidase reaction product export Tolfenamic Acid 2, periplasmatic, no gene assigned.
- Tolfenamic Acid 2 [extracellular space] ⇌ Tolfenamic Acid 2 [periplasm]. Tolfenamic Acid 2 diffusion extracellular to periplasm, no gene assigned.
- Tolfenamic Acid 3 [cytosol] → Tolfenamic Acid 3 [periplasm]. beta-glucuronidase reaction product export Tolfenamic Acid 3, periplasmatic, no gene assigned.
- Tolfenamic Acid 3 [extracellular space] ⇌ Tolfenamic Acid 3 [periplasm]. Tolfenamic Acid 3 diffusion extracellular to periplasm, no gene assigned.
- Tolfenamic Acid 4 [cytosol] → Tolfenamic Acid 4 [periplasm]. beta-glucuronidase reaction product export Tolfenamic Acid 4, periplasmatic, no gene assigned.
- Tolfenamic Acid 4 [extracellular space] ⇌ Tolfenamic Acid 4 [periplasm]. Tolfenamic Acid 4 diffusion extracellular to periplasm, no gene assigned.
- N-(2-Hydroxymethyl-3-Chlorophenyl)-Anthranilic Acid [extracellular space] ⇌ N-(2-Hydroxymethyl-3-Chlorophenyl)-Anthranilic Acid [periplasm]. N-(2-Hydroxymethyl-3-Chlorophenyl)-Anthranilic Acid  diffusion extracellular to periplasm, no gene assigned.
- H+ [periplasm] + N-(2-Hydroxymethyl-3-Chlorophenyl)-Anthranilic Acid [periplasm] → H+ [cytosol] + N-(2-Hydroxymethyl-3-Chlorophenyl)-Anthranilic Acid [cytosol]. Glucuronate transport in via proton symport N-(2-Hydroxymethyl-3-Chlorophenyl)-Anthranilic Acid, periplasmatic, no gene assigned.
- N-(2-Hydroxymethyl-3-Chloro-4-Hydroxyphenyl)-Anthranilic Acid [extracellular space] ⇌ N-(2-Hydroxymethyl-3-Chloro-4-Hydroxyphenyl)-Anthranilic Acid [periplasm]. N-(2-Hydroxymethyl-3-Chloro-4-Hydroxyphenyl)-Anthranilic Acid  diffusion extracellular to periplasm, no gene assigned.
- H+ [periplasm] + N-(2-Hydroxymethyl-3-Chloro-4-Hydroxyphenyl)-Anthranilic Acid [periplasm] → H+ [cytosol] + N-(2-Hydroxymethyl-3-Chloro-4-Hydroxyphenyl)-Anthranilic Acid [cytosol]. Glucuronate transport in via proton symport N-(2-Hydroxymethyl-3-Chloro-4-Hydroxyphenyl)-Anthranilic Acid, periplasmatic, no gene assigned.
- N-(2-Formyl-3-Chlorophenyl) Anthranilic Acid [extracellular space] ⇌ N-(2-Formyl-3-Chlorophenyl) Anthranilic Acid [periplasm]. N-(2-Formyl-3-Chlorophenyl) Anthranilic Acid  diffusion extracellular to periplasm, no gene assigned.
- H+ [periplasm] + N-(2-Formyl-3-Chlorophenyl) Anthranilic Acid [periplasm] → H+ [cytosol] + N-(2-Formyl-3-Chlorophenyl) Anthranilic Acid [cytosol]. Glucuronate transport in via proton symport N-(2-Formyl-3-Chlorophenyl) Anthranilic Acid, periplasmatic, no gene assigned.
- Tolfenamic Acid M4A [extracellular space] ⇌ Tolfenamic Acid M4A [periplasm]. Tolfenamic Acid M4A diffusion extracellular to periplasm, no gene assigned.
- H+ [periplasm] + Tolfenamic Acid M4A [periplasm] → H+ [cytosol] + Tolfenamic Acid M4A [cytosol]. Glucuronate transport in via proton symport Tolfenamic Acid M4A, periplasmatic, no gene assigned.
- N-(2-Methyl-3- Chloro-4-Hydroxyphenyl)-Anthranilic Acid [extracellular space] ⇌ N-(2-Methyl-3- Chloro-4-Hydroxyphenyl)-Anthranilic Acid [periplasm]. N-(2-Methyl-3- Chloro-4-Hydroxyphenyl)-Anthranilic Acid  diffusion extracellular to periplasm, no gene assigned.
- H+ [periplasm] + N-(2-Methyl-3- Chloro-4-Hydroxyphenyl)-Anthranilic Acid [periplasm] → H+ [cytosol] + N-(2-Methyl-3- Chloro-4-Hydroxyphenyl)-Anthranilic Acid [cytosol]. Glucuronate transport in via proton symport N-(2-Methyl-3- Chloro-4-Hydroxyphenyl)-Anthranilic Acid, periplasmatic, no gene assigned.
- Tolfenamic Acid M5A [extracellular space] ⇌ Tolfenamic Acid M5A [periplasm]. Tolfenamic Acid M5A diffusion extracellular to periplasm, no gene assigned.
- H+ [periplasm] + Tolfenamic Acid M5A [periplasm] → H+ [cytosol] + Tolfenamic Acid M5A [cytosol]. Glucuronate transport in via proton symport Tolfenamic Acid M5A, periplasmatic, no gene assigned.
- Tolfenamic Acid M5B [extracellular space] ⇌ Tolfenamic Acid M5B [periplasm]. Tolfenamic Acid M5B diffusion extracellular to periplasm, no gene assigned.
- H+ [periplasm] + Tolfenamic Acid M5B [periplasm] → H+ [cytosol] + Tolfenamic Acid M5B [cytosol]. Glucuronate transport in via proton symport Tolfenamic Acid M5B, periplasmatic, no gene assigned.
- N-(2-Methyl-3-Chloro-5-Hydroxyphenyl)-Anthranilic Acid [extracellular space] ⇌ N-(2-Methyl-3-Chloro-5-Hydroxyphenyl)-Anthranilic Acid [periplasm]. N-(2-Methyl-3-Chloro-5-Hydroxyphenyl)-Anthranilic Acid  diffusion extracellular to periplasm, no gene assigned.
- H+ [periplasm] + N-(2-Methyl-3-Chloro-5-Hydroxyphenyl)-Anthranilic Acid [periplasm] → H+ [cytosol] + N-(2-Methyl-3-Chloro-5-Hydroxyphenyl)-Anthranilic Acid [cytosol]. Glucuronate transport in via proton symport N-(2-Methyl-3-Chloro-5-Hydroxyphenyl)-Anthranilic Acid, periplasmatic, no gene assigned.
- N-(2-Methyl-3-Chloro-5-Hydroxyphenyl)-Anthranilic Acid [cytosol] → N-(2-Methyl-3-Chloro-5-Hydroxyphenyl)-Anthranilic Acid [periplasm]. beta-glucuronidase reaction product export N-(2-Methyl-3-Chloro-5-Hydroxyphenyl)-Anthranilic Acid, periplasmatic, no gene assigned.
- N-(2-Carboxy-3-Chlorophenyl)-Anthranilic Acid [extracellular space] ⇌ N-(2-Carboxy-3-Chlorophenyl)-Anthranilic Acid [periplasm]. N-(2-Carboxy-3-Chlorophenyl)-Anthranilic Acid  diffusion extracellular to periplasm, no gene assigned.
- H+ [periplasm] + N-(2-Carboxy-3-Chlorophenyl)-Anthranilic Acid [periplasm] → H+ [cytosol] + N-(2-Carboxy-3-Chlorophenyl)-Anthranilic Acid [cytosol]. Glucuronate transport in via proton symport N-(2-Carboxy-3-Chlorophenyl)-Anthranilic Acid, periplasmatic, no gene assigned.
- N-(2-Methyl-3-Chloro-4-Metoxyphenyl)-Anthranilic Acid [extracellular space] ⇌ N-(2-Methyl-3-Chloro-4-Metoxyphenyl)-Anthranilic Acid [periplasm]. N-(2-Methyl-3-Chloro-4-Metoxyphenyl)-Anthranilic Acid  diffusion extracellular to periplasm, no gene assigned.
- H+ [periplasm] + N-(2-Methyl-3-Chloro-4-Metoxyphenyl)-Anthranilic Acid [periplasm] → H+ [cytosol] + N-(2-Methyl-3-Chloro-4-Metoxyphenyl)-Anthranilic Acid [cytosol]. Glucuronate transport in via proton symport N-(2-Methyl-3-Chloro-4-Metoxyphenyl)-Anthranilic Acid, periplasmatic, no gene assigned.
- Tolfenamic Acid [cytosol] → Tolfenamic Acid [periplasm]. beta-glucuronidase reaction product export Tolfenamic Acid, periplasmatic, no gene assigned.
- Tolfenamic Acid [extracellular space] ⇌ Tolfenamic Acid [periplasm]. Tolfenamic Acid diffusion extracellular to periplasm, no gene assigned.
- Telmisartan Glucuronide [extracellular space] ⇌ Telmisartan Glucuronide [periplasm]. Telmisartan Glucuronide diffusion extracellular to periplasm, no gene assigned.
- H+ [periplasm] + Telmisartan Glucuronide [periplasm] → H+ [cytosol] + Telmisartan Glucuronide [cytosol]. Glucuronate transport in via proton symport Telmisartan Glucuronide, periplasmatic, no gene assigned.
- Telmisartan [cytosol] → Telmisartan [periplasm]. beta-glucuronidase reaction product export Telmisartan, periplasmatic, no gene assigned.
- Telmisartan [extracellular space] ⇌ Telmisartan [periplasm]. Telmisartan diffusion extracellular to periplasm, no gene assigned.
- thiomethyl-conjugate-acetaminophen [cytosol] → thiomethyl-conjugate-acetaminophen [periplasm]. beta-glucuronidase reaction product export thiomethyl-conjugate-acetaminophen, periplasmatic, no gene assigned.
- thiomethyl-conjugate-acetaminophen [extracellular space] ⇌ thiomethyl-conjugate-acetaminophen [periplasm]. thiomethyl-conjugate-acetaminophen diffusion extracellular to periplasm, no gene assigned.
- Trimethylamine N-oxide [extracellular space] ⇌ Trimethylamine N-oxide [periplasm]. Trimethylamine N-oxide diffusion extracellular to periplasm, no gene assigned.
- trimethylamine [extracellular space] ⇌ trimethylamine [periplasm]. trimethylamine diffusion extracellular to periplasm, no gene assigned.
- Tolcapone N-Acetyl Amino Glucuronide [extracellular space] ⇌ Tolcapone N-Acetyl Amino Glucuronide [periplasm]. Tolcapone N-Acetyl Amino Glucuronide diffusion extracellular to periplasm, no gene assigned.
- H+ [periplasm] + Tolcapone N-Acetyl Amino Glucuronide [periplasm] → H+ [cytosol] + Tolcapone N-Acetyl Amino Glucuronide [cytosol]. Glucuronate transport in via proton symport Tolcapone N-Acetyl Amino Glucuronide, periplasmatic, no gene assigned.
- Tolcapone N-Acetyl Amino Metabolite [cytosol] → Tolcapone N-Acetyl Amino Metabolite [periplasm]. beta-glucuronidase reaction product export Tolcapone N-Acetyl Amino Metabolite, periplasmatic, no gene assigned.
- Tolcapone N-Acetyl Amino Metabolite [extracellular space] ⇌ Tolcapone N-Acetyl Amino Metabolite [periplasm]. Tolcapone N-Acetyl Amino Metabolite diffusion extracellular to periplasm, no gene assigned.
- Tolcapone Amine Glucuronide [extracellular space] ⇌ Tolcapone Amine Glucuronide [periplasm]. Tolcapone Amine Glucuronide diffusion extracellular to periplasm, no gene assigned.
- H+ [periplasm] + Tolcapone Amine Glucuronide [periplasm] → H+ [cytosol] + Tolcapone Amine Glucuronide [cytosol]. Glucuronate transport in via proton symport Tolcapone Amine Glucuronide, periplasmatic, no gene assigned.
- Tolcapone Amine Derivative [cytosol] → Tolcapone Amine Derivative [periplasm]. beta-glucuronidase reaction product export Tolcapone Amine Derivative, periplasmatic, no gene assigned.
- Tolcapone Amine Derivative [extracellular space] ⇌ Tolcapone Amine Derivative [periplasm]. Tolcapone Amine Derivative diffusion extracellular to periplasm, no gene assigned.
- Tolcapone 3-Beta-D-Glucuronide [extracellular space] ⇌ Tolcapone 3-Beta-D-Glucuronide [periplasm]. Tolcapone 3-Beta-D-Glucuronide diffusion extracellular to periplasm, no gene assigned.
- H+ [periplasm] + Tolcapone 3-Beta-D-Glucuronide [periplasm] → H+ [cytosol] + Tolcapone 3-Beta-D-Glucuronide [cytosol]. Glucuronate transport in via proton symport Tolcapone 3-Beta-D-Glucuronide, periplasmatic, no gene assigned.
- Tolcapone [cytosol] → Tolcapone [periplasm]. beta-glucuronidase reaction product export Tolcapone?Ñ?è, periplasmatic, no gene assigned.
- Tolcapone [extracellular space] ⇌ Tolcapone [periplasm]. Tolcapone?Ñ?è diffusion extracellular to periplasm, no gene assigned.
- Tempol Hydroxylamine [cytosol] → Tempol Hydroxylamine [periplasm]. beta-glucuronidase reaction product export Tempol Hydroxylamine, periplasmatic, no gene assigned.
- Tempol Hydroxylamine [extracellular space] ⇌ Tempol Hydroxylamine [periplasm]. Tempol Hydroxylamine diffusion extracellular to periplasm, no gene assigned.
- Tempol 1-O-Glucuronide And 4-O-Glucoside [extracellular space] ⇌ Tempol 1-O-Glucuronide And 4-O-Glucoside [periplasm]. Tempol 1-O-Glucuronide And 4-O-Glucoside diffusion extracellular to periplasm, no gene assigned.
- H+ [periplasm] + Tempol 1-O-Glucuronide And 4-O-Glucoside [periplasm] → H+ [cytosol] + Tempol 1-O-Glucuronide And 4-O-Glucoside [cytosol]. Glucuronate transport in via proton symport Tempol 1-O-Glucuronide And 4-O-Glucoside, periplasmatic, no gene assigned.
- Tempol 4-O-Glucuronide [extracellular space] ⇌ Tempol 4-O-Glucuronide [periplasm]. Tempol 4-O-Glucuronide diffusion extracellular to periplasm, no gene assigned.
- H+ [periplasm] + Tempol 4-O-Glucuronide [periplasm] → H+ [cytosol] + Tempol 4-O-Glucuronide [cytosol]. Glucuronate transport in via proton symport Tempol 4-O-Glucuronide, periplasmatic, no gene assigned.
- Tempol 4-O-Glucoside [cytosol] → Tempol 4-O-Glucoside [periplasm]. beta-glucuronidase reaction product export Tempol 4-O-Glucoside, periplasmatic, no gene assigned.
- Tempol 4-O-Glucoside [extracellular space] ⇌ Tempol 4-O-Glucoside [periplasm]. Tempol 4-O-Glucoside diffusion extracellular to periplasm, no gene assigned.
- Trehalose [extracellular space] ⇌ Trehalose [periplasm]. Trehalose diffusion extracellular to periplasm, no gene assigned.
- Phosphoenolpyruvate [cytosol] + Trehalose [periplasm] → Pyruvate [cytosol] + alpha,alpha-Trehalose 6-phosphate [cytosol]. trehalose transport via PEP:Pyr PTS, periplasmatic (EC 2.7.1.69), no gene assigned.
- L-tryptophan [extracellular space] ⇌ L-tryptophan [periplasm]. L-tryptophan diffusion extracellular to periplasm, no gene assigned.
- H+ [periplasm] + L-tryptophan [periplasm] ⇌ H+ [cytosol] + L-tryptophan [cytosol]. L-tryptophan reversible transport via proton symport, periplasmatic, no gene assigned.
- thiomethyl-sulphoxide-acetaminophen-glucuronide [extracellular space] ⇌ thiomethyl-sulphoxide-acetaminophen-glucuronide [periplasm]. thiomethyl-sulphoxide-acetaminophen-glucuronide diffusion extracellular to periplasm, no gene assigned.
- H+ [periplasm] + thiomethyl-sulphoxide-acetaminophen-glucuronide [periplasm] → H+ [cytosol] + thiomethyl-sulphoxide-acetaminophen-glucuronide [cytosol]. Glucuronate transport in via proton symport thiomethyl-sulphoxide-acetaminophen-glucuronide, periplasmatic, no gene assigned.
- thiosulfate(2-) [extracellular space] ⇌ thiosulfate(2-) [periplasm]. thiosulfate(2-) diffusion extracellular to periplasm, no gene assigned.
- ATP [cytosol] + H2O [cytosol] + thiosulfate(2-) [periplasm] → ADP [cytosol] + H+ [cytosol] + phosphate [cytosol] + thiosulfate(2-) [cytosol]. thiosulfate transport via ABC system, periplasmatic (EC 3.6.3.25), no gene assigned.
- tetradecanoate (n-C14:0) [extracellular space] ⇌ tetradecanoate (n-C14:0) [periplasm]. tetradecanoate (n-C14:0) diffusion extracellular to periplasm, no gene assigned.
- H+ [periplasm] + tetradecanoate (n-C14:0) [periplasm] → H+ [cytosol] + tetradecanoate (n-C14:0) [cytosol]. Tetradecanoate transport via proton symport, periplasmatic, no gene assigned.
- L-tyrosine [extracellular space] ⇌ L-tyrosine [periplasm]. L-tyrosine diffusion extracellular to periplasm, no gene assigned.
- H+ [periplasm] + L-tyrosine [periplasm] ⇌ H+ [cytosol] + L-tyrosine [cytosol]. L-tyrosine reversible transport via proton symport, periplasmatic, no gene assigned.
- uracil [extracellular space] ⇌ uracil [periplasm]. uracil diffusion extracellular to periplasm, no gene assigned.
- H+ [periplasm] + uracil [periplasm] → H+ [cytosol] + uracil [cytosol]. uracil transport in via proton symport, periplasmatic, no gene assigned.
- Uridine [extracellular space] ⇌ Uridine [periplasm]. Uridine diffusion extracellular to periplasm, no gene assigned.
- H+ [periplasm] + Uridine [periplasm] ⇌ H+ [cytosol] + Uridine [cytosol]. Uridine Transport in via Proton Symport Reversible, periplasmatic, no gene assigned.
- Sodium [periplasm] + Uridine [periplasm] → Sodium [cytosol] + Uridine [cytosol]. Uridine Transport in via Sodium Symport, periplasmatic, no gene assigned.
- L-valine [extracellular space] ⇌ L-valine [periplasm]. L-valine diffusion extracellular to periplasm, no gene assigned.
- ATP [cytosol] + H2O [cytosol] + L-valine [periplasm] → ADP [cytosol] + H+ [cytosol] + phosphate [cytosol] + L-valine [cytosol]. L-valine transport via ABC system, periplasmatic, no gene assigned.
- H+ [periplasm] + L-valine [periplasm] ⇌ H+ [cytosol] + L-valine [cytosol]. L-valine reversible transport via proton symport, periplasmatic, no gene assigned.
- Xanthine [extracellular space] ⇌ Xanthine [periplasm]. Xanthine diffusion extracellular to periplasm, no gene assigned.
- H+ [periplasm] + Xanthine [periplasm] → H+ [cytosol] + Xanthine [cytosol]. xanthine transport in via proton symport, periplasmatic, no gene assigned.
- aldehydo-D-xylose [extracellular space] ⇌ aldehydo-D-xylose [periplasm]. aldehydo-D-xylose diffusion extracellular to periplasm, no gene assigned.
- ATP [cytosol] + H2O [cytosol] + aldehydo-D-xylose [periplasm] → ADP [cytosol] + H+ [cytosol] + phosphate [cytosol] + aldehydo-D-xylose [cytosol]. D-xylose transport via ABC system, periplasmatic, no gene assigned.
- aldehydo-D-xylose [periplasm] ⇌ aldehydo-D-xylose [cytosol]. D-Xylose Reversible Transport, periplasmatic, no gene assigned.
- Zinc [extracellular space] ⇌ Zinc [periplasm]. Zinc diffusion extracellular to periplasm, no gene assigned.
- ATP [cytosol] + H2O [cytosol] + Zinc [periplasm] → ADP [cytosol] + H+ [cytosol] + phosphate [cytosol] + Zinc [cytosol]. zinc transport via ABC system, periplasmatic (EC 3.6.3.5), no gene assigned.

Subsystem: Transport, periplasmatic